Lipopolysaccharide biosynthesis in Allochromatium vinosum DSM 180
Subsystem of KBase model GCF_000025485.1, a genome-scale metabolic model of Allochromatium vinosum DSM 180. It holds 18 reactions and 13 genes.
The model file names no subsystems; reactions are grouped by the subsystem or pathway that their identifiers have in BiGG, VMH, KEGG or MetaCyc, so a group may be only a fragment of its pathway.

1. phosphoenolpyruvate:D-arabinose-5-phosphate C-(1-carboxyvinyl)transferase (phosphate-hydrolysing, 2-carboxy-2-oxoethyl-forming), EC 2.5.1.55, 4.1.2.16
   H2O + Phosphoenolpyruvate + D-Arabinose5-phosphate → Phosphate + 3-Deoxy-D-manno-octulosonate8-phosphate  (cytosol)
   Genes: ALVIN_RS01940
   KEGG R03254

2. 3-Deoxy-D-manno-octulosonate-8-phosphate 8-phosphohydrolase, EC 3.1.3.45
   H2O + 3-Deoxy-D-manno-octulosonate8-phosphate → Phosphate + KDO  (cytosol)
   Genes: ALVIN_RS14175
   KEGG R03350

3. CTP:3-deoxy-D-manno-octulosonate cytidylyltransferase, EC 2.7.7.38
   CTP + KDO → PPi + H+ + CMP-KDO  (cytosol)
   Genes: ALVIN_RS05055
   KEGG R03351

4. CMP-3-deoxy-D-manno-oct-2-ulosonate:(KDO)-lipid IVA 3-deoxy-D-manno-oct-2-ulosonate transferase, EC 2.4.99.13
   CMP-KDO + KDO-lipid IV(A) ⇌ CMP + H+ + kdo2-lipid iva  (cytosol)
   Genes: ALVIN_RS08490
   KEGG R06285

5. Endotoxin Synthesis (lauroyl transferase), EC 2.3.1.-, 2.3.1.241
   kdo2-lipid iva + Dodecanoyl-ACP → Lauroyl-KDO2-lipid IV(A) + ACP  (cytosol)
   Genes: ALVIN_RS04295 and ALVIN_RS06560
   KEGG R05146

6. Endotoxin Synthesis (myristoyl transferase), EC 2.3.1.-
   Lauroyl-KDO2-lipid IV(A) + Myristoyl-ACP → kdo2-lipid a + ACP  (cytosol)
   KEGG R05075

7. CMP-3-deoxy-D-manno-oct-2-ulosonate:lipid IVA 3-deoxy-D-manno-oct-2-ulosonate transferase, EC 2.4.99.12
   CMP-KDO + Lipid IV(A) ⇌ CMP + H+ + KDO-lipid IV(A)  (cytosol)
   Genes: ALVIN_RS08490
   KEGG R04658

8. (R)-3-Hydroxytetradecanoly-[acyl-carrier-protein]:UDP-N-acetyl-glucosamine 3-O-(3-hydroxytetradecanoyl)transferase, EC 2.3.1.129
   UDP-N-acetylglucosamine + H+ + HMA → UDP-3-O-(beta-hydroxymyristoyl)-N-acetylglucosamine + ACP  (cytosol)
   Genes: ALVIN_RS10240 and ALVIN_RS04075
   KEGG R04567

9. UDP-3-O-[(3R)-3-hydroxymyristoyl]-N-acetylglucosamine amidohydrolase, EC 3.5.1.108
   H2O + UDP-3-O-(beta-hydroxymyristoyl)-N-acetylglucosamine ⇌ Acetate + UDP-3-O-(beta-hydroxymyristoyl)-D-glucosamine  (cytosol)
   Genes: ALVIN_RS00705
   KEGG R04587

10. (3R)-3-hydroxymyristoyl-[acyl-carrier protein]:UDP-3-O-[(3R)-3-hydroxymyristoyl]-alpha-D-glucosamine N-acetyltransferase, EC 2.3.1.191
   UDP-3-O-(beta-hydroxymyristoyl)-D-glucosamine + HMA → UDP-2,3-bis(3-hydroxytetradecanoyl)glucosamine + ACP  (cytosol)
   Genes: ALVIN_RS10230
   KEGG R04550

11. UDP-2,3-bis[(3R)-3-hydroxymyristoyl]-alpha-D-glucosamine 2,3-bis[(3R)-3-hydroxymyristoyl]-beta-D-glucosaminyl 1-phosphate phosphohydrolase, EC 3.6.1.54
   H2O + UDP-2,3-bis(3-hydroxytetradecanoyl)glucosamine → 2 H+ + UMP + Lipid X  (cytosol)
   Genes: ALVIN_RS07275
   KEGG R04549

12. UDP-2,3-bis(3-hydroxytetradecanoyl)glucosamine:2,3-bis-(3-hydroxytetradecanoyl)-alpha-D-glucosaminyl-1-phosphate 2,3-bis(3-hydroxytetradecanoyl)-glucosaminyltransferase, EC 2.4.1.182
   UDP-2,3-bis(3-hydroxytetradecanoyl)glucosamine + Lipid X → UDP + Lipid A disaccharide  (cytosol)
   KEGG R04606

13. ATP:2,3,2',3'-tetrakis(3-hydroxytetradecanoyl)-D-glucosaminyl-beta-D-1,6-glucosaminyl-alpha-phosphate 4-O'-phosphotransferase, EC 2.7.1.130
   ATP + Lipid A disaccharide ⇌ ADP + H+ + Lipid IV(A)  (cytosol)
   Genes: ALVIN_RS05050
   KEGG R04657

14. D-glycero-beta-D-manno-heptose-7-phosphate aldose-ketose-isomerase, EC 5.3.1.28
   Sedoheptulose7-phosphate → D-Glycero-D-manno-heptose7-phosphate  (cytosol)
   KEGG R09768

15. ATP:D-glycero-beta-D-manno-heptose 7-phosphate 1-phosphotransferase, EC 2.7.1.167
   ATP + D-Glycero-D-manno-heptose7-phosphate → ADP + H+ + D-Glycero-D-manno-heptose1-7-bisphosphate  (cytosol)
   KEGG R05646

16. D-glycero-beta-D-manno-heptose 1,7-bisphosphate 7-phosphohydrolase, EC 3.1.3.82
   H2O + D-Glycero-D-manno-heptose1-7-bisphosphate → Phosphate + D-Glycero-D-manno-heptose1-phosphate  (cytosol)
   Genes: ALVIN_RS14985
   KEGG R05647

17. ATP:D-glycero-beta-D-manno-heptose 1-phosphate adenylyltransferase, EC 2.7.7.70
   ATP + D-Glycero-D-manno-heptose1-phosphate → PPi + ADP-D-glycero-D-manno-heptose  (cytosol)
   KEGG R05644

18. ADP-D-glycero-D-manno-heptose 6-epimerase, EC 5.1.3.20
   ADP-D-glycero-D-manno-heptose → ADP-L-glycero-D-manno-heptose  (cytosol)
   KEGG R05176

Genes: ALVIN_RS05050, ALVIN_RS01940, ALVIN_RS14175, ALVIN_RS14985, ALVIN_RS10230, ALVIN_RS00705, ALVIN_RS05055, ALVIN_RS04295, ALVIN_RS06560, ALVIN_RS08490, ALVIN_RS10240, ALVIN_RS04075, ALVIN_RS07275